Pathway: Biosynthesis of secondary metabolites - Poecilia formosa (Amazon molly) (part 1 of 3)
KEGG pathway pfor01110
Organism: Poecilia formosa (Amazon molly) (Eukaryotes > Animals > Fishes > other Teleostei)
Derived from the reference map by orthology, which does not show that the pathway is active here.
Class: Pathway map

Heme biosynthesis, animals and fungi, glycine => heme (module M00868, complete in this genome):
1) Glycine <=> 5-Aminolevulinate. Succinyl-CoA + Glycine <=> 5-Aminolevulinate + CoA + CO2 (R00830, EC 2.3.1.37). Catalysed by 5-aminolevulinate synthase: alas1 (103136089), alas2 (103138946).
2) 5-Aminolevulinate <=> Porphobilinogen. 2 5-Aminolevulinate <=> Porphobilinogen + 2 H2O (R00036, EC 4.2.1.24). Catalysed by porphobilinogen synthase: alad (103154518).
3) Porphobilinogen <=> Hydroxymethylbilane. 4 Porphobilinogen + H2O <=> Hydroxymethylbilane + 4 Ammonia (R00084, EC 2.5.1.61). Catalysed by hydroxymethylbilane synthase: hmbs (103154321).
4) Hydroxymethylbilane <=> Uroporphyrinogen III. Hydroxymethylbilane <=> Uroporphyrinogen III + H2O (R03165, EC 4.2.1.75). Catalysed by uroporphyrinogen-III synthase: 103150340, uros (103150380), 103150430.
5) Uroporphyrinogen III <=> Coproporphyrinogen III. Uroporphyrinogen III <=> Coproporphyrinogen III + 4 CO2 (R03197, EC 4.1.1.37). Catalysed by uroporphyrinogen decarboxylase: urod (103151543).
6) Coproporphyrinogen III <=> Protoporphyrinogen IX. Coproporphyrinogen III + Oxygen <=> Protoporphyrinogen IX + 2 CO2 + 2 H2O (R03220, EC 1.3.3.3). Catalysed by coproporphyrinogen III oxidase: 103138540, 103138541.
7) Protoporphyrinogen IX <=> Protoporphyrin. Protoporphyrinogen IX + 3 Oxygen <=> Protoporphyrin + 3 Hydrogen peroxide (R03222, EC 1.3.3.4). Catalysed by protoporphyrinogen/coproporphyrinogen III oxidase: ppox (107834323).
8) Protoporphyrin <=> Heme. Protoporphyrin + Fe2+ <=> Heme + 2 H+ (R00310, EC 4.98.1.1). Catalysed by protoporphyrin/coproporphyrin ferrochelatase: fech (103133174).

C5 isoprenoid biosynthesis, mevalonate pathway (module M00095, complete in this genome):
1) Acetyl-CoA <=> Acetoacetyl-CoA. 2 Acetyl-CoA <=> CoA + Acetoacetyl-CoA (R00238, EC 2.3.1.16, 2.3.1.9). Catalysed by acetyl-CoA C-acetyltransferase: 103129772, 103129773, acat2 (103134469); acetyl-CoA acyltransferase 2: acaa2 (103145834); acetyl-CoA acyltransferase: hadhb (103155031); acetyl-CoA acyltransferase 1: acaa1 (103156444).
2) Acetoacetyl-CoA + Acetyl-CoA <=> (S)-3-Hydroxy-3-methylglutaryl-CoA. (S)-3-Hydroxy-3-methylglutaryl-CoA + CoA <=> Acetyl-CoA + H2O + Acetoacetyl-CoA (R01978, EC 2.3.3.10). Catalysed by hydroxymethylglutaryl-CoA synthase: hmgcs1 (103153230).
3) (S)-3-Hydroxy-3-methylglutaryl-CoA <=> (R)-Mevalonate. (R)-Mevalonate + CoA + 2 NADP+ <=> (S)-3-Hydroxy-3-methylglutaryl-CoA + 2 NADPH + 2 H+ (R02082, EC 1.1.1.34). Catalysed by hydroxymethylglutaryl-CoA reductase (NADPH): 103132185, 103135855, hmgcr (103155668).
4) (R)-Mevalonate <=> (R)-5-Phosphomevalonate. ATP + (R)-Mevalonate <=> ADP + (R)-5-Phosphomevalonate (R02245, EC 2.7.1.36). Catalysed by mevalonate kinase: mvk (103142887).
5) (R)-5-Phosphomevalonate <=> (R)-5-Diphosphomevalonate. ATP + (R)-5-Phosphomevalonate <=> ADP + (R)-5-Diphosphomevalonate (R03245, EC 2.7.4.2). Catalysed by phosphomevalonate kinase: pmvk (103131142).
6) (R)-5-Diphosphomevalonate <=> Isopentenyl diphosphate. ATP + (R)-5-Diphosphomevalonate <=> ADP + Orthophosphate + Isopentenyl diphosphate + CO2 (R01121, EC 4.1.1.33). Catalysed by diphosphomevalonate decarboxylase: mvda (103136572).
7) Isopentenyl diphosphate <=> Dimethylallyl diphosphate (R01123, EC 5.3.3.2). Catalysed by isopentenyl-diphosphate Delta-isomerase: idi1 (103143364).

C10-C20 isoprenoid biosynthesis, non-plant eukaryotes (module M00367, complete in this genome):
1) Dimethylallyl diphosphate + Isopentenyl diphosphate <=> Geranyl diphosphate. Dimethylallyl diphosphate + Isopentenyl diphosphate <=> Diphosphate + Geranyl diphosphate (R01658, EC 2.5.1.1). Catalysed by farnesyl diphosphate synthase: fdps (103140780); geranylgeranyl diphosphate synthase, type III: ggps1 (103137663).
2) Geranyl diphosphate + Isopentenyl diphosphate <=> trans,trans-Farnesyl diphosphate. Geranyl diphosphate + Isopentenyl diphosphate <=> Diphosphate + trans,trans-Farnesyl diphosphate (R02003, EC 2.5.1.10). Catalysed by farnesyl diphosphate synthase: fdps; geranylgeranyl diphosphate synthase, type III: ggps1.
3) trans,trans-Farnesyl diphosphate + Isopentenyl diphosphate <=> Geranylgeranyl diphosphate. trans,trans-Farnesyl diphosphate + Isopentenyl diphosphate <=> Diphosphate + Geranylgeranyl diphosphate (R02061, EC 2.5.1.29). Catalysed by geranylgeranyl diphosphate synthase, type III: ggps1.

Ergocalciferol biosynthesis, FPP => ergosterol/ergocalciferol (module M00102, partly present):
1) trans,trans-Farnesyl diphosphate <=> Presqualene diphosphate. 2 trans,trans-Farnesyl diphosphate <=> Diphosphate + Presqualene diphosphate (R00702, EC 2.5.1.21). Catalysed by farnesyl-diphosphate farnesyltransferase: fdft1 (103138606).
2) Presqualene diphosphate <=> Squalene. Presqualene diphosphate + NADPH + H+ <=> Diphosphate + Squalene + NADP+ (R02872, EC 2.5.1.21). Catalysed by farnesyl-diphosphate farnesyltransferase: fdft1.
3) Squalene <=> (S)-2,3-Epoxysqualene. Squalene + Oxygen + [Reduced NADPH---hemoprotein reductase] <=> (S)-2,3-Epoxysqualene + [Oxidized NADPH---hemoprotein reductase] + H2O (R02874, EC 1.14.14.17). Catalysed by squalene monooxygenase: sqlea (103137007).
4) (S)-2,3-Epoxysqualene <=> Lanosterol (R03199, EC 5.4.99.7). Catalysed by lanosterol synthase: lss (103138128).
5) Lanosterol <=> 4,4-Dimethyl-5alpha-cholesta-8,14,24-trien-3beta-ol. Lanosterol + 3 [Reduced NADPH---hemoprotein reductase] + 3 Oxygen <=> 4,4-Dimethyl-5alpha-cholesta-8,14,24-trien-3beta-ol + Formate + 3 [Oxidized NADPH---hemoprotein reductase] + 4 H2O (R05640, EC 1.14.14.154). Catalysed by sterol 14alpha-demethylase: cyp51a1 (103146847).
6) 4,4-Dimethyl-5alpha-cholesta-8,14,24-trien-3beta-ol <=> 14-Demethyllanosterol. 14-Demethyllanosterol + NADP+ <=> 4,4-Dimethyl-5alpha-cholesta-8,14,24-trien-3beta-ol + NADPH + H+ (R05639, EC 1.3.1.70). Catalysed by Delta14-sterol reductase: tm7sf2 (103133891).
7) 14-Demethyllanosterol <=> 4alpha-Methylzymosterol-4-carboxylate. 14-Demethyllanosterol + 6 Ferrocytochrome b5 + 3 Oxygen + 6 H+ <=> 4alpha-Methylzymosterol-4-carboxylate + 6 Ferricytochrome b5 + 4 H2O (R07509, EC 1.14.18.9). Catalysed by methylsterol monooxygenase: msmo1 (103136389).
8) 4alpha-Methylzymosterol-4-carboxylate <=> 3-Keto-4-methylzymosterol. 4alpha-Methylzymosterol-4-carboxylate + NADP+ <=> 3-Keto-4-methylzymosterol + NADPH + H+ + CO2 (R07494, EC 1.1.1.170). Catalysed by sterol-4alpha-carboxylate 3-dehydrogenase (decarboxylating): nsdhl (103135633).
9) 3-Keto-4-methylzymosterol <=> 4alpha-Methylzymosterol. 3-Keto-4-methylzymosterol + NADPH + H+ <=> 4alpha-Methylzymosterol + NADP+ (R07495, EC 1.1.1.270). Catalysed by 17beta-estradiol 17-dehydrogenase / 3beta-hydroxysteroid 3-dehydrogenase: 103139996, hsd17b7 (103155178).
10) 4alpha-Methylzymosterol <=> 4alpha-Carboxy-5alpha-cholesta-8,24-dien-3beta-ol. 4alpha-Methylzymosterol + 6 Ferrocytochrome b5 + 3 Oxygen + 6 H+ <=> 4alpha-Carboxy-5alpha-cholesta-8,24-dien-3beta-ol + 6 Ferricytochrome b5 + 4 H2O (R12403, EC 1.14.18.9). Catalysed by methylsterol monooxygenase: msmo1.
11) 4alpha-Carboxy-5alpha-cholesta-8,24-dien-3beta-ol <=> Zymosterone. 4alpha-Carboxy-5alpha-cholesta-8,24-dien-3beta-ol + NADP+ <=> Zymosterone + NADPH + H+ + CO2 (R12404, EC 1.1.1.170). Catalysed by sterol-4alpha-carboxylate 3-dehydrogenase (decarboxylating): nsdhl.
12) Zymosterone <=> Zymosterol. Zymosterone + NADPH + H+ <=> Zymosterol + NADP+ (R12405, EC 1.1.1.270). Catalysed by 17beta-estradiol 17-dehydrogenase / 3beta-hydroxysteroid 3-dehydrogenase: 103139996, hsd17b7.
13) Zymosterol <=> Fecosterol. Reaction R04427. No gene is listed for this step.
14) Fecosterol => Episterol. Reaction R07497. No gene is listed for this step.
15) Episterol <=> 5-Dehydroepisterol. Episterol + 2 Ferrocytochrome b5 + Oxygen + 2 H+ <=> 5-Dehydroepisterol + 2 Ferricytochrome b5 + 2 H2O (R07491, EC 1.14.19.20). Catalysed by Delta7-sterol 5-desaturase: sc5d (103145520).
16) 5-Dehydroepisterol <=> Ergosta-5,7,22,24(28)-tetraen-3beta-ol. Reaction R07506. No gene is listed for this step.
17) Ergosta-5,7,22,24(28)-tetraen-3beta-ol <=> Ergosterol. Reaction R05641. No gene is listed for this step.
18) Ergosterol => Vitamin D2. Ergosterol + hn <=> Vitamin D2 (R03677). Non-enzymatic.

Photorespiration (module M00532, partly present):
1) D-Ribulose 1,5-bisphosphate <=> 2-Phosphoglycolate + 3-Phospho-D-glycerate. Reaction R03140. No gene is listed for this step.
2) 2-Phosphoglycolate <=> Glycolate. 2-Phosphoglycolate + H2O <=> Glycolate + Orthophosphate (R01334, EC 3.1.3.18). Catalysed by phosphoglycolate phosphatase: pgp (103132105).
3) Glycolate + Oxygen <=> Glyoxylate + Hydrogen peroxide (R00475, EC 1.1.3.15). Catalysed by (S)-2-hydroxy-acid oxidase: hao1 (103149251), hao2 (103152172).
4) Hydrogen peroxide <=> Oxygen. 2 Hydrogen peroxide <=> Oxygen + 2 H2O (R00009, EC 1.11.1.6). Catalysed by catalase: cat (103134513).
5) From the product of step 3: Glyoxylate + L-Glutamate <=> 2-Oxoglutarate + Glycine. Glycine + 2-Oxoglutarate <=> Glyoxylate + L-Glutamate (R00372, EC 2.6.1.44). Catalysed by alanine-glyoxylate transaminase / (R)-3-amino-2-methylpropionate-pyruvate transaminase: agxt2 (103142735); alanine-glyoxylate transaminase / serine-glyoxylate transaminase / serine-pyruvate transaminase: agxta (103130135), agxtb (103143061).
* Alternative to step 5: Glyoxylate => Glycine. L-Alanine + Glyoxylate <=> Pyruvate + Glycine (R00369, EC 2.6.1.44). Catalysed by alanine-glyoxylate transaminase / (R)-3-amino-2-methylpropionate-pyruvate transaminase: agxt2; alanine-glyoxylate transaminase / serine-glyoxylate transaminase / serine-pyruvate transaminase: agxta, agxtb.
6) Glycine <=> L-Serine. 5,10-Methylenetetrahydrofolate + Glycine + H2O <=> Tetrahydrofolate + L-Serine (R00945, EC 2.1.2.1). Catalysed by glycine hydroxymethyltransferase: shmt2 (103135662), 103139013, shmt1 (103153434), 103153435.
7) L-Serine + Glyoxylate <=> Hydroxypyruvate + Glycine (R00588, EC 2.6.1.45). Catalysed by alanine-glyoxylate transaminase / serine-glyoxylate transaminase / serine-pyruvate transaminase: agxta, agxtb.
8) Hydroxypyruvate <=> D-Glycerate. D-Glycerate + NAD+ <=> Hydroxypyruvate + NADH + H+ (R01388, EC 1.1.1.81). Catalysed by glyoxylate/hydroxypyruvate reductase: grhprb (103130668), grhpra (103135493). Alternatively: D-Glycerate + NADP+ <=> Hydroxypyruvate + NADPH + H+ (R01392, EC 1.1.1.79, 1.1.1.81). Catalysed by glyoxylate/hydroxypyruvate reductase: grhprb, grhpra.
9) D-Glycerate <=> 3-Phospho-D-glycerate. Reaction R01514. No gene is listed for this step.
10) From the product of step 7: Glycine <=> Ammonia. Glycine + Tetrahydrofolate + NAD+ <=> 5,10-Methylenetetrahydrofolate + Ammonia + CO2 + NADH + H+ (R01221, EC 1.4.1.27). Catalysed by glycine cleavage system P protein (glycine dehydrogenase): gldc (103142004); dihydrolipoyl dehydrogenase: dld (103149386); glycine cleavage system T protein (aminomethyltransferase): amt (103155922); glycine cleavage system H protein: 103133777, gcshb (103139490).

Ornithine-ammonia cycle (module M00978, partly present):
1) Ammonia <=> L-Glutamine. ATP + L-Glutamate + Ammonia <=> ADP + Orthophosphate + L-Glutamine (R00253, EC 6.3.1.2). Catalysed by glutamine synthetase: glulb (103139834), 103143039, 103155549, 103155550.
2) L-Glutamine <=> Carbamoyl phosphate. 2 ATP + L-Glutamine + HCO3- + H2O <=> 2 ADP + Orthophosphate + L-Glutamate + Carbamoyl phosphate (R00575, EC 6.3.5.5). Catalysed by carbamoyl-phosphate synthase / aspartate carbamoyltransferase / dihydroorotase: cad (103129222).
3) Carbamoyl phosphate <=> L-Citrulline. Carbamoyl phosphate + L-Ornithine <=> Orthophosphate + L-Citrulline (R01398, EC 2.1.3.3). Catalysed by ornithine carbamoyltransferase: otc (103140311), 103140313.
4) L-Citrulline <=> N-(L-Arginino)succinate. ATP + L-Citrulline + L-Aspartate <=> AMP + Diphosphate + N-(L-Arginino)succinate (R01954, EC 6.3.4.5). Catalysed by argininosuccinate synthase: ass1 (103149880).
5) N-(L-Arginino)succinate <=> L-Arginine. N-(L-Arginino)succinate <=> Fumarate + L-Arginine (R01086, EC 4.3.2.1). Catalysed by argininosuccinate lyase: asl (103139135).
6) L-Arginine <=> CO2 + Ammonia. Reaction R13308. No gene is listed for this step.

Glyoxylate cycle (module M00012, partly present):
1) Acetyl-CoA + Oxaloacetate <=> Citrate. Citrate + CoA <=> Acetyl-CoA + H2O + Oxaloacetate (R00351, EC 2.3.3.1). Catalysed by citrate synthase: cs (103139138).
2) Citrate <=> cis-Aconitate. Citrate <=> cis-Aconitate + H2O (R01325, EC 4.2.1.3). Catalysed by aconitate hydratase: aco1 (103132151), aco2 (103143296), aco2 (103153419).
3) cis-Aconitate <=> Isocitrate. Isocitrate <=> cis-Aconitate + H2O (R01900, EC 4.2.1.3). Catalysed by aconitate hydratase: aco1, aco2.
4) Isocitrate <=> Glyoxylate. Reaction R00479. No gene is listed for this step.
5) Acetyl-CoA + Glyoxylate => (S)-Malate. Reaction R00472 or R00473 then R10612. No gene is listed for this step.
6) (S)-Malate <=> Oxaloacetate. (S)-Malate + NAD+ <=> Oxaloacetate + NADH + H+ (R00342, EC 1.1.1.37). Catalysed by malate dehydrogenase: mdh1 (103150763), mdh1ab (103152461); malate dehydrogenase: 103136570, 103136730.

Further reactions:
* Obtusifoliol <=> 4alpha-Methyl-5alpha-ergosta-8,14,24(28)-trien-3beta-ol. Obtusifoliol + 3 [Reduced NADPH---hemoprotein reductase] + 3 Oxygen <=> 4alpha-Methyl-5alpha-ergosta-8,14,24(28)-trien-3beta-ol + Formate + 3 [Oxidized NADPH---hemoprotein reductase] + 4 H2O (R05731, EC 1.14.14.154). Catalysed by sterol 14alpha-demethylase: cyp51a1.
* 4alpha-Methyl-5alpha-ergosta-8,14,24(28)-trien-3beta-ol <=> 4alpha-Methylfecosterol. 4alpha-Methyl-5alpha-ergosta-8,14,24(28)-trien-3beta-ol + NADPH + H+ <=> 4alpha-Methylfecosterol + NADP+ (R07483, EC 1.3.1.70). Catalysed by Delta14-sterol reductase: tm7sf2.
* 4alpha-Methylfecosterol <=> 24-Methylenelophenol (R07484, EC 5.3.3.5). Catalysed by cholestenol Delta-isomerase: ebp (103149608).
* Delta7-Avenasterol <=> 5-Dehydroavenasterol. Delta7-Avenasterol + 2 Ferrocytochrome b5 + Oxygen + 2 H+ <=> 5-Dehydroavenasterol + 2 Ferricytochrome b5 + 2 H2O (R07486, EC 1.14.19.20). Catalysed by Delta7-sterol 5-desaturase: sc5d.
* 5-Dehydroavenasterol <=> Isofucosterol (R07487, EC 1.3.1.21). Catalysed by 7-dehydrocholesterol reductase: dhcr7 (103143972).
* Isofucosterol <=> beta-Sitosterol. Isofucosterol + NADPH + H+ <=> beta-Sitosterol + NADP+ (R07488, EC 1.3.1.-). Catalysed by Delta24-sterol reductase: dhcr24 (103137075).
* 5-Dehydroepisterol <=> 24-Methylenecholesterol (R07492, EC 1.3.1.21). Catalysed by 7-dehydrocholesterol reductase: dhcr7.
* 24-Methylenecholesterol <=> Campesterol. 24-Methylenecholesterol + NADPH + H+ <=> Campesterol + NADP+ (R07493, EC 1.3.1.-). Catalysed by Delta24-sterol reductase: dhcr24.
* OPC8-CoA <=> trans-2-Enoyl-OPC8-CoA. OPC8-CoA + FAD <=> trans-2-Enoyl-OPC8-CoA + FADH2 (R07888, EC 1.3.3.6). Catalysed by acyl-CoA oxidase: acox3 (103148850), acox1 (103153199).
* 3-Oxo-OPC8-CoA <=> OPC6-CoA. OPC6-CoA + Acetyl-CoA <=> CoA + 3-Oxo-OPC8-CoA (R07891, EC 2.3.1.16). Catalysed by acetyl-CoA acyltransferase 1: acaa1.
* OPC6-CoA <=> trans-2-Enoyl-OPC6-CoA. OPC6-CoA + FAD <=> trans-2-Enoyl-OPC6-CoA + FADH2 (R07892, EC 1.3.3.6). Catalysed by acyl-CoA oxidase: acox3, acox1.
* 3-Oxo-OPC6-CoA <=> OPC4-CoA. OPC4-CoA + Acetyl-CoA <=> CoA + 3-Oxo-OPC6-CoA (R07895, EC 2.3.1.16). Catalysed by acetyl-CoA acyltransferase 1: acaa1.
* OPC4-CoA <=> trans-2-Enoyl-OPC4-CoA. OPC4-CoA + FAD <=> trans-2-Enoyl-OPC4-CoA + FADH2 (R07896, EC 1.3.3.6). Catalysed by acyl-CoA oxidase: acox3, acox1.
* 3-Oxo-OPC4-CoA <=> (+)-7-Isojasmonic acid CoA. (+)-7-Isojasmonic acid CoA + Acetyl-CoA <=> CoA + 3-Oxo-OPC4-CoA (R07899, EC 2.3.1.16). Catalysed by acetyl-CoA acyltransferase 1: acaa1.
* 3-Methyl-2-oxobutanoic acid <=> L-Valine. L-Valine + 2-Oxoglutarate <=> 3-Methyl-2-oxobutanoic acid + L-Glutamate (R01214, EC 2.6.1.42). Catalysed by branched-chain amino acid aminotransferase: bcat2 (103144934), bcat1 (103155718).
* (S)-3-Methyl-2-oxopentanoic acid <=> L-Isoleucine. L-Isoleucine + 2-Oxoglutarate <=> (S)-3-Methyl-2-oxopentanoic acid + L-Glutamate (R02199, EC 2.6.1.42). Catalysed by branched-chain amino acid aminotransferase: bcat2, bcat1.
* L-Glutamate <=> L-Glutamyl-tRNA(Glu). tRNA(Glu) + L-Glutamate + ATP <=> L-Glutamyl-tRNA(Glu) + Diphosphate + AMP (R05578, EC 6.1.1.17). Catalysed by glutamyl-tRNA synthetase: ears2 (103136439); bifunctional glutamyl/prolyl-tRNA synthetase: eprs1 (103136012).
* alpha-D-Sedoheptulopyranose 7-phosphate <=> 2-epi-5-epi-Valiolone. alpha-D-Sedoheptulopyranose 7-phosphate <=> 2-epi-5-epi-Valiolone + Orthophosphate (R10937, EC 4.2.3.152). Catalysed by 2-epi-5-epi-valiolone synthase: eevs (103129387).
* Riboflavin <=> FMN. ATP + Riboflavin <=> ADP + FMN (R00549, EC 2.7.1.26). Catalysed by riboflavin kinase: rfk (103135355).
* FMN <=> FAD. ATP + FMN <=> Diphosphate + FAD (R00161, EC 2.7.7.2). Catalysed by FAD synthetase: flad1 (103140803).
* 4-Hydroxybenzoate + all-trans-Polyprenyl diphosphate <=> 4-Hydroxy-3-polyprenylbenzoate. all-trans-Polyprenyl diphosphate + 4-Hydroxybenzoate <=> 4-Hydroxy-3-polyprenylbenzoate + Diphosphate (R05000, EC 2.5.1.39). Catalysed by 4-hydroxybenzoate polyprenyltransferase: coq2 (103142007).
* 2-Methoxy-6-all-trans-polyprenyl-1,4-benzoquinol <=> 5-Methoxy-2-methyl-3-(all-trans-polyprenyl)benzene-1,4-diol. S-Adenosyl-L-methionine + 2-Methoxy-6-all-trans-polyprenyl-1,4-benzoquinol <=> S-Adenosyl-L-homocysteine + 5-Methoxy-2-methyl-3-(all-trans-polyprenyl)benzene-1,4-diol (R09737, EC 2.1.1.201). Catalysed by 2-methoxy-6-polyprenyl-1,4-benzoquinol methylase: coq5 (103134935).
* 5-Methoxy-2-methyl-3-(all-trans-polyprenyl)benzene-1,4-diol <=> 3-Demethylubiquinol. 5-Methoxy-2-methyl-3-(all-trans-polyprenyl)benzene-1,4-diol + Reduced acceptor + Oxygen <=> 3-Demethylubiquinol + Acceptor + H2O (R12067, EC 1.14.99.60). Catalysed by 3-demethoxyubiquinol 3-hydroxylase: coq7 (103131731), 103131737.
* D-Fructose 6-phosphate <=> D-Mannose 6-phosphate. D-Mannose 6-phosphate <=> D-Fructose 6-phosphate (R00772, EC 5.3.1.8). Catalysed by mannose-6-phosphate isomerase: mpi (103152840).
* D-Mannose 6-phosphate <=> D-Mannose 1-phosphate (R01818, EC 5.4.2.8). Catalysed by phosphomannomutase: pmm1 (103153415), pmm2 (103156432).
* D-Mannose 1-phosphate <=> GDP-mannose. GTP + D-Mannose 1-phosphate <=> Diphosphate + GDP-mannose (R00885, EC 2.7.7.13). Catalysed by mannose-1-phosphate guanylyltransferase: gmppaa (103150658), gmppb (103154461).
* L-Methionine <=> S-Adenosyl-L-methionine. Orthophosphate + Diphosphate + S-Adenosyl-L-methionine <=> ATP + L-Methionine + H2O (R00177, EC 2.5.1.6). Catalysed by S-adenosylmethionine synthetase: mat2b (103141060), mat1a (103147722), mat2aa (103148532), mat2al (103151012), 103151851, 103151854.
* L-Tryptophan <=> Tryptamine. L-Tryptophan <=> Tryptamine + CO2 (R00685, EC 4.1.1.105, 4.1.1.28). Catalysed by aromatic-L-amino-acid/L-tryptophan decarboxylase: ddc (103133530).
* Amylose <=> Starch (R02110, EC 2.4.1.18). Catalysed by 1,4-alpha-glucan branching enzyme: gbe1b (103149434).
* L-Aspartate <=> beta-Alanine. L-Aspartate <=> beta-Alanine + CO2 (R00489, EC 4.1.1.11, 4.1.1.15). Catalysed by glutamate decarboxylase: gad1a (103134282), gad2 (103140556), 103151571; sulfinoalanine decarboxylase / aspartate 1-decarboxylase: 103136960, 103137013, csad (103141092).
* dTDP-glucose <=> dTDP-4-oxo-6-deoxy-D-glucose. dTDP-glucose <=> dTDP-4-oxo-6-deoxy-D-glucose + H2O (R06513, EC 4.2.1.46). Catalysed by dTDP-glucose 4,6-dehydratase: tgds (103151943).
* Phenylpyruvate <=> L-Phenylalanine. L-Phenylalanine + 2-Oxoglutarate <=> Phenylpyruvate + L-Glutamate (R00694, EC 2.6.1.1, 2.6.1.5). Catalysed by tyrosine aminotransferase: tat (103129258); aspartate aminotransferase, cytoplasmic: got1 (103152216), 103154486; aspartate aminotransferase, mitochondrial: got2b (103136591).
* 24-Methylenecholesterol <=> 24-epi-Campesterol. 24-Methylenecholesterol + NADPH + H+ <=> 24-epi-Campesterol + NADP+ (R11096, EC 1.3.1.-). Catalysed by Delta24-sterol reductase: dhcr24.
* trans,trans-Farnesyl diphosphate <=> ditrans,polycis-Polyprenyl diphosphate. trans,trans-Farnesyl diphosphate + n Isopentenyl diphosphate <=> ditrans,polycis-Polyprenyl diphosphate + n Diphosphate (R05556, EC 2.5.1.87). Catalysed by ditrans,polycis-polyprenyl diphosphate synthase: dhdds (103139284); dehydrodolichyl diphosphate syntase complex subunit NUS1: nus1 (103150861).
* trans,trans-Farnesyl diphosphate <=> all-trans-Decaprenyl diphosphate. trans,trans-Farnesyl diphosphate + 7 Isopentenyl diphosphate <=> all-trans-Decaprenyl diphosphate + 7 Diphosphate (R09249, EC 2.5.1.91). Catalysed by decaprenyl-diphosphate synthase subunit 1: pdss1 (103140560); decaprenyl-diphosphate synthase subunit 2: pdss2 (103154430).
* trans,trans-Farnesyl diphosphate <=> S-Farnesyl protein. trans,trans-Farnesyl diphosphate + Protein-cysteine <=> S-Farnesyl protein + Diphosphate (R09844, EC 2.5.1.58). Catalysed by protein farnesyltransferase subunit beta: fntb (103130771); protein farnesyltransferase/geranylgeranyltransferase type-1 subunit alpha: fnta (103149281).
* S-Farnesyl protein <=> Protein C-terminal S-farnesyl-L-cysteine. S-Farnesyl protein + H2O <=> Protein C-terminal S-farnesyl-L-cysteine + Peptide (R09845, EC 3.4.24.84). Catalysed by STE24 endopeptidase: zmpste24 (103153281); intramembrane prenyl-peptidase: 103138797, rce1a (103148907).
* Protein C-terminal S-farnesyl-L-cysteine <=> Protein C-terminal S-farnesyl-L-cysteine methyl ester. S-Adenosyl-L-methionine + Protein C-terminal S-farnesyl-L-cysteine <=> S-Adenosyl-L-homocysteine + Protein C-terminal S-farnesyl-L-cysteine methyl ester (R04496, EC 2.1.1.100). Catalysed by protein-S-isoprenylcysteine O-methyltransferase: icmt (103154230).
* Farnesylcysteine <=> 2-trans,6-trans-Farnesal. Farnesylcysteine + Oxygen + H2O <=> 2-trans,6-trans-Farnesal + L-Cysteine + Hydrogen peroxide (R09562, EC 1.8.3.5, 1.8.3.6). Catalysed by prenylcysteine oxidase / farnesylcysteine lyase: pcyox1l (103139082), pcyox1 (103148439).
* Lanosterol <=> 4,4-Dimethyl-5alpha-cholesta-8,14,24-trien-3beta-ol. Lanosterol + 6 Reduced ferredoxin + 6 H+ + 3 Oxygen <=> 4,4-Dimethyl-5alpha-cholesta-8,14,24-trien-3beta-ol + Formate + 6 Oxidized ferredoxin + 4 H2O (R12323, EC 1.14.15.36). Catalysed by sterol 14alpha-demethylase: cyp51a1.
* Zymosterol <=> 5alpha-Cholest-8-en-3beta-ol. Zymosterol + NADPH + H+ <=> 5alpha-Cholest-8-en-3beta-ol + NADP+ (R07498, EC 1.3.1.72). Catalysed by Delta24-sterol reductase: dhcr24.
* Acyl-carrier protein + Malonyl-CoA <=> Malonyl-[acyl-carrier protein]. Malonyl-CoA + Acyl-carrier protein <=> CoA + Malonyl-[acyl-carrier protein] (R01626, EC 2.3.1.39). Catalysed by [acyl-carrier-protein] S-malonyltransferase: mcat (103156930).
* Acetyl-CoA + Oxaloacetate <=> Citrate. ATP + Citrate + CoA <=> ADP + Orthophosphate + Acetyl-CoA + Oxaloacetate (R00352, EC 2.3.3.8). Catalysed by ATP citrate (pro-S)-lyase: aclya (103142184), aclyb (103155717).
* Acetyl-CoA <=> Malonyl-CoA. ATP + Acetyl-CoA + HCO3- <=> ADP + Orthophosphate + Malonyl-CoA (R00742, EC 6.4.1.2). Catalysed by acetyl-CoA carboxylase / biotin carboxylase 2: acacb (103142895); acetyl-CoA carboxylase / biotin carboxylase 1: acaca (103133933).
* Acetaldehyde <=> Acetate. Acetaldehyde + NAD+ + H2O <=> Acetate + NADH + H+ (R00710, EC 1.2.1.3). Catalysed by aldehyde dehydrogenase (NAD+): aldh3a2b (103139144), 103147307, aldh16a1 (103152603), aldh2 (103156821); aldehyde dehydrogenase family 9 member A1: aldh9a1a.1 (103139831), aldh9a1b (103140077); aldehyde dehydrogenase family 7 member A1: aldh7a1 (103138553).
* Acetate <=> Acetyl-CoA. ATP + Acetate + CoA <=> AMP + Diphosphate + Acetyl-CoA (R00235, EC 6.2.1.1). Catalysed by acetyl-CoA synthetase: 103131337, acss2 (103132135), acss1 (103138617), acss2l (103146319).
* Propanoyl-CoA + Acetyl-CoA <=> 2-Methylacetoacetyl-CoA. Propanoyl-CoA + Acetyl-CoA <=> CoA + 2-Methylacetoacetyl-CoA (R00927, EC 2.3.1.16). Catalysed by acetyl-CoA acyltransferase 2: acaa2; acetyl-CoA acyltransferase: hadhb; acetyl-CoA acyltransferase 1: acaa1.
* cis-beta-D-Glucosyl-2-hydroxycinnamate <=> cis-2-Hydroxycinnamate. cis-beta-D-Glucosyl-2-hydroxycinnamate + H2O <=> cis-2-Hydroxycinnamate + D-Glucose (R04998, EC 3.2.1.21). Catalysed by beta-glucosidase: gba3 (103143414).
* Acetaldehyde <=> Acetate. Acetaldehyde + NADP+ + H2O <=> Acetate + NADPH + H+ (R00711, EC 1.2.1.5). Catalysed by aldehyde dehydrogenase (NAD(P)+): aldh3b4 (103142889), aldh3b1 (103154363).
* Very-long-chain acyl-CoA + Malonyl-CoA <=> Very-long-chain 3-oxoacyl-CoA. Very-long-chain acyl-CoA + Malonyl-CoA <=> Very-long-chain 3-oxoacyl-CoA + CO2 + CoA (R10825, EC 2.3.1.199). Catalysed by elongation of very long chain fatty acids protein 6: elovl6 (103137347), 103150640, elovl3 (103155333); elongation of very long chain fatty acids protein 5: elovl5 (103134067); elongation of very long chain fatty acids protein 1: elovl1b (103142566), elovl1a (103143058); elongation of very long chain fatty acids protein 4: 103135593, 103136405, elovl8a (103138439), elovl8b (103142551), 103144142; elongation of very long chain fatty acids protein 7: elovl7a (103135436).
* Malonyl-CoA <=> Dodecanoyl-[acyl-carrier protein]. Malonyl-CoA + Acetyl-CoA <=> Dodecanoyl-[acyl-carrier protein] (R11671). Catalysed by [acyl-carrier-protein] S-malonyltransferase: mcat.
* 4-Hydroxybenzoate + all-trans-Nonaprenyl diphosphate <=> 3-Nonaprenyl-4-hydroxybenzoate. all-trans-Nonaprenyl diphosphate + 4-Hydroxybenzoate <=> Diphosphate + 3-Nonaprenyl-4-hydroxybenzoate (R07273, EC 2.5.1.39). Catalysed by 4-hydroxybenzoate polyprenyltransferase: coq2.
* (9Z,12Z,15Z)-Octadecatrienoic acid <=> Stearidonic acid. (9Z,12Z,15Z)-Octadecatrienoic acid + Reduced acceptor + Oxygen <=> Stearidonic acid + Acceptor + 2 H2O (R07861, EC 1.14.19.-). Catalysed by acyl-CoA 6-desaturase (Delta-6 desaturase): 103141299, 103141300, 103141301.
* L-Aspartate <=> Oxaloacetate. L-Aspartate + 2-Oxoglutarate <=> Oxaloacetate + L-Glutamate (R00355, EC 2.6.1.1). Catalysed by aspartate aminotransferase, cytoplasmic: got1, 103154486; aspartate aminotransferase, mitochondrial: got2b.
